Peptidoglycan biosynthesis in Thermus thermophilus HB8
Subsystem of KBase model GCF_000091545.1, a genome-scale metabolic model of Thermus thermophilus HB8. It holds 6 reactions and 3 genes.
The model file names no subsystems; reactions are grouped by the subsystem or pathway that their identifiers have in BiGG, VMH, KEGG or MetaCyc, so a group may be only a fragment of its pathway.

1. Undecaprenyl-diphospho-N-acetylmuramoyl-(N-acetylglucosamine)-L-alanyl-gamma-D-glutamyl-L-lysyl-D-alanyl-D-alanine:ammonia ligase (ADP-forming) (rxn03407_c0), EC 6.3.5.-
   ATP + NH3 + Undecaprenyl-diphospho-N-acetylmuramoyl-(N-acetylglucosamine)-L-alanyl-gamma-D-glutamyl-L-lysyl-D-alanyl-D-alanine => ADP + Phosphate + H+ + Undecaprenyl-diphospho-N-acetylmuramoyl-(N-acetylglucosamine)-L-alanyl-D-isoglutaminyl-L-lysyl-D-alanyl-D-alanine  (cytosol)
   Genes: glnA [TTHA1329]
   KEGG R05030

2. Undecaprenyl-diphosphate phosphohydrolase (rxn03901_c0), EC 3.6.1.27
   H2O + Bactoprenyl diphosphate => Phosphate + 2 H+ + Undecaprenylphosphate  (cytosol)
   Genes: uppP [TTHA0172]
   KEGG R05627

3. UDPMurAc(oyl-L-Ala-D-gamma-Glu-L-Lys-D-Ala-D-Ala):undecaprenyl-phosphate phospho-N-acetylmuramoyl-pentapeptide-transferase (rxn03903_c0), EC 2.7.8.13
   Undecaprenylphosphate + UDPMurAc(oyl-L-Ala-D-gamma-Glu-L-Lys-D-Ala-D-Ala) <=> UMP + MurAc(oyl-L-Ala-D-gamma-Glu-L-Lys-D-Ala-D-Ala)-diphospho- undecaprenol  (cytosol)
   Genes: TTH_RS05505 [TTHA1081]
   KEGG R05629

4. UDP-N-acetylmuramoyl-L-alanyl-gamma-D-glutamyl-meso-2,6-diaminopimeloyl-D-alanyl-D-alanine:undecaprenyl-phosphate phospho-N-acetylmuramoyl-pentapeptide-transferase (rxn03904_c0), EC 2.7.8.13
   Undecaprenylphosphate + UDP-N-acetylmuramoyl-L-alanyl-D-glutamyl-6-carboxy-L-lysyl-D-alanyl- D-alanine <=> UMP + Undecaprenyl-diphospho-N-acetylmuramoyl-L-alanyl-D-glutamyl-meso-2-6-diaminopimeloyl-D-alanyl-D-alanine  (cytosol)
   Genes: TTH_RS05505 [TTHA1081]
   KEGG R05630

5. UDP-N-acetyl-D-glucosamine:undecaprenyl-diphospho-N-acetylmuramoyl-L-alanyl-gamma-D-glutamyl-meso-2,6-diaminopimeloyl-D-alanyl-D-alanine 4-beta-N-acetylglucosaminlytransferase (rxn03408_c0), EC 2.4.1.227
   UDP-N-acetylglucosamine + Undecaprenyl-diphospho-N-acetylmuramoyl-L-alanyl-D-glutamyl-meso-2-6-diaminopimeloyl-D-alanyl-D-alanine => UDP + Undecaprenyl-diphospho-N-acetylmuramoyl--N-acetylglucosamine-L-ala-D-glu-meso-2-6-diaminopimeloyl-D-ala-D-ala  (cytosol)
   KEGG R05032

6. Undecaprenyl-diphospho-N-acetylmuramoyl-(N-acetylglucosamine)- (rxn03409_c0), EC 6.3.1.2
   ATP + NH3 + Undecaprenyl-diphospho-N-acetylmuramoyl--N-acetylglucosamine-L-ala-D-glu-meso-2-6-diaminopimeloyl-D-ala-D-ala => ADP + Phosphate + H+ + Undecaprenyl-diphospho-N-acetylmuramoyl-(N-acetylglucosamine)-L-alanyl-D-glutaminyl-meso-2,6-diaminopimeloyl-D-alanyl-D-alanine  (cytosol)
   Genes: glnA [TTHA1329]